C4 photosynthetic carbon assimilation cycle, NADP-ME type in Oryza sativa Japonica Group
Subsystem of Os_PlantSeed_SEED_model (rtsantos3/RiceMM), a genome-scale metabolic model of Oryza sativa Japonica Group. It holds 6 reactions.
The model file names no subsystems; reactions are grouped by the subsystem or pathway that their identifiers have in BiGG, VMH, KEGG or MetaCyc, so a group may be only a fragment of its pathway.

- Pyruvate [stroma] <-> Pyruvate [cytosol]. EX_pyr_e, encoded by unknown gene.
- Pyruvate [matrix] <-> Pyruvate [cytosol]. EX_pyr_e, encoded by unknown gene.
- Pyruvate [peroxisome] <-> Pyruvate [cytosol]. EX_pyr_e, encoded by unknown gene.
- L-Malate [stroma] <-> L-Malate [cytosol]. EX_mal_L_e, encoded by unknown gene.
- L-Malate [matrix] <-> L-Malate [cytosol]. EX_mal_L_e, encoded by unknown gene.
- L-Malate [peroxisome] <-> L-Malate [cytosol]. EX_mal_L_e, encoded by unknown gene.